Lysine degradation - Vibrio vulnificus CMCP6
KEGG pathway vvu00310
Organism: Vibrio vulnificus CMCP6 (Prokaryotes > Bacteria > other Gammaproteobacteria > Vibrio)
Derived from the reference map by orthology, which does not show that the pathway is active here.
Class: Metabolism > Amino acid metabolism

Reactions:
* 5-Oxopentanoate <=> Glutarate. 5-Oxopentanoate + NAD+ + H2O <=> Glutarate + NADH + H+ (R02401, EC 1.2.1.20). Catalysed by succinate-semialdehyde dehydrogenase / glutarate-semialdehyde dehydrogenase: VV2_1266.
* (S)-2-Hydroxyglutarate => 2-Oxoglutarate. (S)-2-Hydroxyglutarate + Quinone <=> 2-Oxoglutarate + Hydroquinone (R12217, EC 1.1.5.13). Catalysed by (S)-2-hydroxyglutarate dehydrogenase: VV2_0983.
* Crotonoyl-CoA => (S)-3-Hydroxybutanoyl-CoA. (S)-3-Hydroxybutanoyl-CoA <=> Crotonoyl-CoA + H2O (R03026, EC 4.2.1.17). Catalysed by 3-hydroxyacyl-CoA dehydrogenase / enoyl-CoA hydratase / 3-hydroxybutyryl-CoA epimerase: fadJ (VV1_1976); 3-hydroxyacyl-CoA dehydrogenase / enoyl-CoA hydratase / 3-hydroxybutyryl-CoA epimerase / enoyl-CoA isomerase: fadB (VV1_0981).
* (S)-3-Hydroxybutanoyl-CoA <=> Acetoacetyl-CoA. (S)-3-Hydroxybutanoyl-CoA + NAD+ <=> Acetoacetyl-CoA + NADH + H+ (R01975, EC 1.1.1.35). Catalysed by 3-hydroxyacyl-CoA dehydrogenase / enoyl-CoA hydratase / 3-hydroxybutyryl-CoA epimerase: fadJ; 3-hydroxyacyl-CoA dehydrogenase / enoyl-CoA hydratase / 3-hydroxybutyryl-CoA epimerase / enoyl-CoA isomerase: fadB.
* Acetoacetyl-CoA => Acetyl-CoA. 2 Acetyl-CoA <=> CoA + Acetoacetyl-CoA (R00238, EC 2.3.1.9). Catalysed by acetyl-CoA C-acetyltransferase: VV2_0741, VV2_0494.
* L-Lysine <=> D-Lysine (R00460, EC 5.1.1.10). Catalysed by amino-acid racemase: alr (VV2_0478).
* (R)-2-Hydroxyglutarate <=> 2-Oxoglutarate (R13036, EC 1.1.-.-). Catalysed by (R)-2-hydroxyglutarate dehydrogenase: VV1_2385.
* [Dihydrolipoyllysine-residue succinyltransferase] S-glutaryldihydrolipoyllysine => Glutaryl-CoA. Glutaryl-CoA + Enzyme N6-(dihydrolipoyl)lysine <=> CoA + [Dihydrolipoyllysine-residue succinyltransferase] S-glutaryldihydrolipoyllysine (R02571, EC 2.3.1.61). Catalysed by 2-oxoglutarate dehydrogenase E2 component (dihydrolipoamide succinyltransferase): sucB (VV1_0156).
* Enzyme N6-(dihydrolipoyl)lysine => Enzyme N6-(lipoyl)lysine. Enzyme N6-(dihydrolipoyl)lysine + NAD+ <=> Enzyme N6-(lipoyl)lysine + NADH + H+ (R07618, EC 1.8.1.4). Catalysed by dihydrolipoyl dehydrogenase: lpdA (VV1_1632).
* L-Lysine => Cadaverine. L-Lysine <=> Cadaverine + CO2 (R00462, EC 4.1.1.18). Catalysed by lysine decarboxylase: VV1_2060.
